One subsystem of Path2Models BMID000000142259, a genome-scale metabolic model of Edwardsiella tarda C07-087: 13 reactions and 12 genes.
The model assigns no subsystems; reactions are grouped by the KEGG pathway of their KEGG reaction, so a group may be only a fragment of its pathway. Arrows are two-way because the pipeline did not curate directions.

1. Acetyl-CoA:acetyl-CoA C-acetyltransferase, EC 2.3.1.16, 2.3.1.9
   CoA + acetoacetyl-CoA(4-) <=> 2 acetyl-CoA(4-)  (intracellular)
   Genes: ETAC_09215

2. (S)-3-hydroxy-3-methylglutaryl-CoA acetoacetate-lyase (acetyl-CoA-forming), EC 4.1.3.4
   acetoacetate + acetyl-CoA(4-) <=> (3S)-3-hydroxy-3-methylglutaryl-CoA(5-)  (intracellular)
   Genes: ETAC_09305

3. L-Isoleucine:oxygen oxidoreductase (deaminating), EC 1.4.3.2
   H2O + L-isoleucine zwitterion + dioxygen <=> NH4(+) + hydrogen peroxide + (S)-3-methyl-2-oxovalerate  (intracellular)
   Genes: ETAC_00310

4. L-Isoleucine:2-oxoglutarate aminotransferase, EC 2.6.1.42, 2.6.1.67
   2-oxoglutarate + L-isoleucine zwitterion <=> (S)-3-methyl-2-oxovalerate + L-glutamate  (intracellular)
   Genes: ETAC_00310

5. R07603, EC 1.2.4.4
   2 H(+) + (S)-3-methyl-2-oxovalerate + Thiamine diphosphate <=> CO(2) + 2-Methyl-1-hydroxybutyl-TPP  (intracellular)
   Genes: ETAC_03205 or ETAC_16715

6. R07604, EC 1.2.4.4
   H(+) + [Dihydrolipoyllysine-residue (2-methylpropanoyl)transferase] S-(2-methylbutanoyl)dihydrolipoyllysine + Thiamine diphosphate <=> 2-Methyl-1-hydroxybutyl-TPP + Enzyme N6-(lipoyl)lysine  (intracellular)
   Genes: ETAC_03205 or ETAC_16715

7. enzyme N6-(dihydrolipoyl)lysine:NAD+ oxidoreductase, EC 1.8.1.4
   H(+) + NADH(2-) + Enzyme N6-(lipoyl)lysine <=> dihydrolipoylprotein + NAD(+)  (intracellular)
   Genes: ETAC_03205 or ETAC_16715 or ETAC_12415 or ETAC_12420 or ETAC_03195 or ETAC_03200

8. (S)-2-methylbutanoyl-CoA:enzyme N6-(dihydrolipoyl)lysine S-(2-methylbutanoyl)transferase, EC 2.3.1.168
   dihydrolipoylprotein + 2-methylbutanoyl-CoA <=> CoA + [Dihydrolipoyllysine-residue (2-methylpropanoyl)transferase] S-(2-methylbutanoyl)dihydrolipoyllysine  (intracellular)
   Genes: ETAC_03205 or ETAC_16715

9. (S)-Methylmalonate semialdehyde:NAD+ oxidoreductase (CoA-propanoylating), EC 1.2.1.27
   CoA + NAD(+) + (S)-methylmalonate semialdehyde <=> NADH(2-) + CO(2) + propionyl-CoA(4-)  (intracellular)
   Genes: ETAC_07570

10. L-leucine:NAD+ oxidoreductase (deaminating), EC 1.4.1.9
   H(+) + NADH(2-) + NH4(+) + 4-methyl-2-oxopentanoate <=> L-leucine zwitterion + H2O + NAD(+)  (intracellular)
   Genes: ETAC_00310

11. L-Leucine:2-oxoglutarate aminotransferase, EC 2.6.1.42, 2.6.1.6, 2.6.1.67
   4-methyl-2-oxopentanoate + L-glutamate <=> L-leucine zwitterion + 2-oxoglutarate  (intracellular)
   Genes: ETAC_00310

12. L-Valine:2-oxoglutarate aminotransferase, EC 2.6.1.42, 2.6.1.6
   3-methyl-2-oxobutanoate + L-glutamate <=> L-valine zwitterion + 2-oxoglutarate  (intracellular)
   Genes: ETAC_00310 or ETAC_00050 or ETAC_11300

13. L-Valine:NAD+ oxidoreductase(deaminating), EC 1.4.1.23, 1.4.1.9
   H(+) + NADH(2-) + NH4(+) + 3-methyl-2-oxobutanoate <=> L-valine zwitterion + H2O + NAD(+)  (intracellular)
   Genes: ETAC_00050 or ETAC_00310 or ETAC_11300

Genes: ETAC_03205, ETAC_16715, ETAC_12415, ETAC_12420, ETAC_03195, ETAC_03200, ETAC_09215, ETAC_09305, ETAC_00310, ETAC_00050, ETAC_11300, ETAC_07570

Subsystem: Valine, leucine and isoleucine degradation